# Cardiolipin Biosynthesis CL(20:4(5Z,8Z,11Z,14Z)/18:2(9Z,12Z)/20:4(5Z,8Z,11Z,14Z)/20:5(5Z,8Z,11Z,14Z,17Z)) (SMP0242992)

Organism: Homo sapiens
Category: Metabolite Pathway / Metabolic

## Summary
Cardiolipin (CL) is an important component of the inner mitochondrial membrane where it constitutes about 20% of the total lipid composition. It is essential for the optimal function of numerous enzymes that are involved in mitochondrial energy metabolism (Wikipedia). Cardiolipin biosynthesis occurs mainly in the mitochondria, but there also exists an alternative synthesis route for CDP-diacylglycerol that takes place in the endoplasmic reticulum. This second route may supplement this pathway. All membrane-localized enzymes are coloured dark green in the image. First, dihydroxyacetone phosphate (or glycerone phosphate) from glycolysis is used by the cytosolic enzyme glycerol-3-phosphate dehydrogenase [NAD(+)] to synthesize sn-glycerol 3-phosphate. Second, the mitochondrial outer membrane enzyme glycerol-3-phosphate acyltransferase esterifies an acyl-group to the sn-1 position of sn-glycerol 3-phosphate to form 1-acyl-sn-glycerol 3-phosphate (lysophosphatidic acid or LPA). Third, the enzyme 1-acyl-sn-glycerol-3-phosphate acyltransferase converts LPA into phosphatidic acid (PA or 1,2-diacyl-sn-glycerol 3-phosphate) by esterifying an acyl-group to the sn-2 position of the glycerol backbone. PA is then transferred to the inner mitochondrial membrane to continue cardiolipin synthesis. Fourth, magnesium-dependent phosphatidate cytidylyltransferase catalyzes the conversion of PA into CDP-diacylglycerol. Fifth, CDP-diacylglycerol--glycerol-3-phosphate 3-phosphatidyltransferase synthesizes phosphatidylglycerophosphate (PGP). Sixth, phosphatidylglycerophosphatase and protein-tyrosine phosphatase dephosphorylates PGP to form phosphatidylglycerol (PG). Last, cardiolipin synthase catalyzes the synthesis of cardiolipin by transferring a phosphatidyl group from a second CDP-diacylglycerol to PG. It requires a divalent metal cation cofactor.

## Reactions among these elements
1. Dihydroxyacetone phosphate + NADH => Glycerol 3-phosphate + NAD; catalysed by Glycerol-3-phosphate dehydrogenase [NAD(+)], cytoplasmic (GPD1)
2. Arachidonyl-CoA + Glycerol 3-phosphate => Coenzyme A + LysoPA(20:4(5Z,8Z,11Z,14Z)/0:0); catalysed by Glycerol-3-phosphate acyltransferase (GPAM)
3. LysoPA(20:4(5Z,8Z,11Z,14Z)/0:0) + Linoleoyl-CoA => PA(20:4(5Z,8Z,11Z,14Z)/18:2(9Z,12Z)) + Coenzyme A; catalysed by 1-Acyl-sn-glycerol-3-phosphate acyltransferase epsilon (AGPAT5)
4. Cytidine triphosphate + PA(20:4(5Z,8Z,11Z,14Z)/18:2(9Z,12Z)) => Pyrophosphate + CDP-DG(20:4(5Z,8Z,11Z,14Z)/18:2(9Z,12Z)); catalysed by Phosphatidate cytidylyltransferase 2 (CDS2)
5. CDP-DG(20:4(5Z,8Z,11Z,14Z)/18:2(9Z,12Z)) + Glycerol 3-phosphate => PGP(20:4(5Z,8Z,11Z,14Z)/18:2(9Z,12Z)) + Cytidine monophosphate; catalysed by CDP-diacylglycerol--glycerol-3-phosphate 3-phosphatidyltransferase, mitochondrial (PGS1)

## Proteins
Glycerol-3-phosphate dehydrogenase [NAD(+)], cytoplasmic (GPD1, P21695); 1-Acyl-sn-glycerol-3-phosphate acyltransferase epsilon (AGPAT5, Q9NUQ2); Phosphatidate cytidylyltransferase 2 (CDS2, O95674); CDP-diacylglycerol--glycerol-3-phosphate 3-phosphatidyltransferase, mitochondrial (PGS1, Q32NB8); Phosphatidylglycerophosphatase and protein-tyrosine phosphatase 1 (PTPMT1, Q8WUK0); Cardiolipin synthase (CRLS1, Q9UJA2); Glycerol-3-phosphate acyltransferase

## Genes in the diagram
GPAM

## Metabolites
Arachidonyl-CoA; CDP-DG(20:4(5Z,8Z,11Z,14Z)/18:2(9Z,12Z)); CDP-DG(20:4(5Z,8Z,11Z,14Z)/20:5(5Z,8Z,11Z,14Z,17Z)); Coenzyme A; Cytidine monophosphate; Cytidine triphosphate; Dihydroxyacetone phosphate; Glycerol 3-phosphate; Hydrogen Ion; Linoleoyl-CoA; LysoPA(20:4(5Z,8Z,11Z,14Z)/0:0); NAD; NADH; PA(20:4(5Z,8Z,11Z,14Z)/18:2(9Z,12Z)); PG(16:0/16:0); PGP(20:4(5Z,8Z,11Z,14Z)/18:2(9Z,12Z)); Phosphate; Pyrophosphate; Water

## References
PMID 16678169, PMID 21173190, PMID 22409430, PMID 18238778, PMID 24549054, PMID 7772607, PMID 14702039, PMID 17974005